One subsystem of 657310.3 (emmamglass/Bacterial_Pathogens_GENRE_Database), a genome-scale metabolic model of Enterococcus faecalis: 7 reactions and 1 gene.
The model file names no subsystems; reactions are grouped by the subsystem or pathway that their identifiers have in BiGG, VMH, KEGG or MetaCyc, so a group may be only a fragment of its pathway.
Gene identifiers with a prefix, such as dex:HWD60_13890, appear to be sequence matches in KEGG and can belong to other species.

- (S)-Hydroxyoctanoyl-CoA ⇌ (2E)-Octenoyl-CoA + H2O in the cytosol. Enoyl-Coa Hydratase (C8:0) (EC 4.2.1.17, 4.2.1.74), encoded by dex:HWD60_13890.
- (S)-Hydroxyhexanoyl-CoA ⇌ (2E)-Hexenoyl-CoA + H2O in the cytosol. Enoyl-Coa Hydratase (C6:0) (EC 4.2.1.-, 4.2.1.17, 4.2.1.74), encoded by dex:HWD60_13890.
- (S)-3-Hydroxytetradecanoyl-CoA ⇌ (2E)-Tetradecenoyl-CoA + H2O in the cytosol. Enoyl-Coa Hydratase (C14:0) (EC 4.2.1.17, 4.2.1.74), encoded by dex:HWD60_13890.
- (S)-3-Hydroxydodecanoyl-CoA ⇌ (2E)-Dodecenoyl-CoA + H2O in the cytosol. Enoyl-Coa Hydratase (C12:0) (EC 4.2.1.17, 4.2.1.74), encoded by dex:HWD60_13890.
- (S)-Hydroxydecanoyl-CoA ⇌ (2E)-Decenoyl-CoA + H2O in the cytosol. Enoyl-Coa Hydratase (C10:0) (EC 4.2.1.17, 4.2.1.74), encoded by dex:HWD60_13890.
- (S)-3-Hydroxyacyl-CoA ⇌ trans-2-Enoyl-CoA + H2O in the cytosol. (3S)-3-Hydroxyacyl-CoA hydro-lyase (EC 4.2.1.-, 4.2.1.134, 4.2.1.17), encoded by dex:HWD60_13890.
- (S)-3-Hydroxyhexadecanoyl-CoA ⇌ (2E)-Hexadecenoyl-CoA + H2O in the cytosol. Enoyl-Coa Hydratase (C16:0) (EC 4.2.1.17, 4.2.1.74), encoded by dex:HWD60_13890.

Subsystem: Fatty acid elongation